AGORA 1.03 Helicobacter pylori 26695: CoA synthesis
Organism: Helicobacter pylori 26695
10 reactions and 8 genes.

reaction | equation | compartment | EC | gene rule | PMID
acyl-carrier protein synthase | apoprotein + CoA => acyl carrier protein + H+ + adenosine 3,5-bismonophosphate(4-) | cytosol | 2.7.8.7 | 85962.8.peg.840 | -
3-methyl-2-oxobutanoate hydroxymethyltransferase | 3-methyl-2-oxobutanoate + H2O + 5,10-Methylenetetrahydrofolate => 2-Dehydropantoate + 5,6,7,8-Tetrahydrofolate | cytosol | 2.1.2.11 | 85962.8.peg.1107 | -
2 dehydropantoate 2 reductase | 2-Dehydropantoate + H+ + NADPH <=> NADP+ + (R)-Pantoate | cytosol | - | 85962.8.peg.344 | -
pantothenate synthase | beta-alanine + ATP + (R)-Pantoate => AMP + H+ + (R)-Pantothenate + Diphosphate | cytosol | 6.3.2.1 | 85962.8.peg.6 | -
Pantothenate Kinase | ATP + (R)-Pantothenate => D-4-Phosphopantothenate + ADP + H+ | cytosol | 2.7.1.33 | 85962.8.peg.894 | -
Phosphopantothenate-Cysteine Ligase | D-4-Phosphopantothenate + ATP + L-cysteine => N-((R)-4-Phosphopantothenoyl)-L-cysteine + AMP + H+ + Diphosphate | cytosol | 6.3.2, 6.3.2.5 | 85962.8.peg.875 | -
Phosphopantothenoylcysteine Decarboxylase | N-((R)-4-Phosphopantothenoyl)-L-cysteine + H+ => CO2 + Pantetheine 4-phosphate | cytosol | 4.1.1.36 | 85962.8.peg.875 | -
Phosphopantetheine Adenylyltransferase (Ec 2.7.7.3) | ATP + H+ + Pantetheine 4-phosphate => Dephospho-CoA + Diphosphate | cytosol | - | 85962.8.peg.1549 | -
Dephospho Coenzyme A Kinase | ATP + Dephospho-CoA => ADP + CoA + H+ | cytosol | 2.7.1.24 | 85962.8.peg.865 | -
(R)-4-Phosphopantothenate:L-Cysteine Ligase Ec:6.3.2.5 | D-4-Phosphopantothenate + CTP + L-cysteine => N-((R)-4-Phosphopantothenoyl)-L-cysteine + CMP + H+ + Diphosphate | cytosol | - | 85962.8.peg.875 | -

Genes: 85962.8.peg.840, 85962.8.peg.865, 85962.8.peg.344, 85962.8.peg.1107, 85962.8.peg.6, 85962.8.peg.894, 85962.8.peg.875, 85962.8.peg.1549